AGORA2 Acinetobacter calcoaceticus subsp anitratus XM1570: Benzoate degradation
Organism: Acinetobacter calcoaceticus subsp anitratus XM1570
18 reactions and 28 genes.

reaction | equation | compartment | EC | gene rule | PMID
25K5O2AI: 2-Oxo-2,5-dihydrofuran-5-acetate delta3-delat2-isomerase | Muconolactone <=> 5-Oxo-4,5-dihydrofuran-2-acetate | cytosol | 5.3.3.4 | B855_RS05630 or B855_RS02330 | -
OXOAEL: 3-oxoadipate enol-lactone hydrolase | 5-Oxo-4,5-dihydrofuran-2-acetate + Water => 3-Oxoadipate + proton | cytosol | 3.1.1.24 | B855_RS05605 or B855_RS05430 | -
2HMCOXT: 4-oxalocrotonate tautomerase | 2-Hydroxymuconate <=> 4-Oxalocrotonate | cytosol | 5.3.2.6 | WP_017480923.1 | -
OXALCDCL: 4-Oxalocrotonate decarboxylase | Water + proton + 4-Oxalocrotonate <=> 4-Hydroxy-2-oxopentanoate + Carbon dioxide | cytosol | - | WP_002116631.1 | -
34DCCBR: protocatechuate 3,4-dioxygenase | Protocatechuate + O2 => 3-Carboxy-cis,cis-muconate + 2 proton | cytosol | 1.13.11.3 | B855_RS05450 or B855_RS05445 | -
PCAB: 2-Carboxy-2,5-dihydro-5-oxofuran-2-acetate lyase (decyclizing) | 2-Carboxy-2,5-dihydro-5-oxofuran-2-acetate <=> 3-Carboxy-cis,cis-muconate + proton | cytosol | 5.5.1.2 | B855_RS05425 or WP_017481002.1 | -
3OXCOAT: 3-oxoadipyl-CoA thiolase | Coenzyme A + 3-Oxoadipyl-CoA => Acetyl-CoA + Succinyl-CoA | cytosol | 2.3.1.174 | - | -
BZ12DOX: benzoate 1,2-dioxygenase | benzoate + proton + Nicotinamide adenine dinucleotide - reduced + O2 => cis-1,2-dihydroxycyclohexa-3,5-diene-1-carboxylate + Nicotinamide adenine dinucleotide | cytosol | 1.14.12.10 | (B855_RS06405 or B855_RS09745) or (B855_RS06400 or B855_RS09750 or B855_RS05560) | -
BZDIOLDH: 1,2-dihydrodihydroxybenzoate dehydrogenase | cis-1,2-dihydroxycyclohexa-3,5-diene-1-carboxylate + Nicotinamide adenine dinucleotide => Catechol + Carbon dioxide + proton + Nicotinamide adenine dinucleotide - reduced | cytosol | 1.3.1.25 | B855_RS09735 or (WP_017481155.1 or B855_RS06375) | -
CATDOX: catechol 1,2-dioxygenase | Catechol + O2 => cis,cis-Muconate + proton | cytosol | 1.13.11.1 | (WP_017481036.1 or B855_RS05625) or (B855_RS05625 or WP_017481036.1) | -
MUCCYCI: muconate cycloisomerase | cis,cis-Muconate + proton <=> mucolactone | cytosol | 5.5.1.1 | B855_RS05635 or WP_025468392.1 | -
BZ12DOXy: Benzoate 1,2-dioxygenase, NADP | benzoate + proton + Nicotinamide adenine dinucleotide phosphate - reduced + O2 => cis-1,2-dihydroxycyclohexa-3,5-diene-1-carboxylate + Nicotinamide adenine dinucleotide phosphate | cytosol | 1.14.12.10 | (B855_RS06405 or B855_RS09745) or (B855_RS09750 or B855_RS05560 or B855_RS06400) | -
BZLFCL: benzoylformate carboxy-lyase | Benzoylformate + proton <=> Benzaldehyde + Carbon dioxide | cytosol | - | B855_RS07900 | -
CMLDC: 4-carboxymuconolactone decarboxylase | 2-Carboxy-2,5-dihydro-5-oxofuran-2-acetate + proton => 5-Oxo-4,5-dihydrofuran-2-acetate + Carbon dioxide | cytosol | 4.1.1.44 | (B855_RS02910 or WP_017480727.1 or B855_RS05440 or WP_005306044.1) or WP_017480714.1 | -
CTCHLOOR: catechol:oxygen 1,2-oxidoreductase | 3-Chlorocatechol + O2 <=> 2-Chloro-cis,cis-muconate + 2 proton | cytosol | - | B855_RS05625 or WP_017481036.1 | -
CTCHLOR: catechol:oxygen 1,2-oxidoreductase | O2 + 3,4,6-Trichlorocatechol <=> 2 proton + 2,3,5-Trichloro-cis,cis-muconate | cytosol | - | B855_RS05625 or WP_017481036.1 | -
CTCLDO: catechol 1,2-dioxygenase | 4-Chlorocatechol + O2 <=> 3-Chloro-cis,cis-muconate + 2 proton | cytosol | - | B855_RS05625 or WP_017481036.1 | -
HPPBZCL: 4-hydroxy-3-polyprenylbenzoate carboxy-lyase | 2-Polyprenylphenol + Carbon dioxide <=> 4-Hydroxy-3-polyprenylbenzoate + proton | cytosol | - | WP_002116631.1 | -

Genes: B855_RS05630, B855_RS02330, WP_017480923.1, B855_RS05450, B855_RS05445, B855_RS06405, B855_RS09745, B855_RS06400, B855_RS09750, B855_RS05560, B855_RS09735, WP_017481155.1, B855_RS06375, B855_RS07900, WP_017481036.1, B855_RS05625, B855_RS02910, WP_017480727.1, B855_RS05440, WP_005306044.1, WP_017480714.1, WP_002116631.1, B855_RS05635, WP_025468392.1, B855_RS05605, B855_RS05430, B855_RS05425, WP_017481002.1